incomplete reductive TCA cycle in an organism that the file does not name
Subsystem of halo_metacycmodel_80 (Halo-GEM), a genome-scale metabolic model of an organism that the file does not name. It holds 5 reactions and 10 genes.

1. fumarase;fumarate hydratase;fumarase C;fumarase A;fumarase B, EC 4.2.1.2
   (S)-malate <=> fumarate + H2O  (system)
   Genes: g3660 or g3905

2. fumarate reductase, EC 1.3.5.4
   fumarate + MQH2 <=> Menaquinones + succinate  (system)
   Genes: g0134 or g0135 or g0136 or g0137

3. succinyl-CoA synthetase (ADP-forming);succinate-CoA ligase;Succinyl-CoA ligase;succinyl-CoA ligase, EC 6.2.1.5
   ATP + CoA + succinate <=> ADP + phosphate + succinyl-CoA  (system)
   Genes: g3034 or g3035

4. pyruvate carboxylase, EC 6.4.1.1
   ATP + hydrogencarbonate + pyruvate => ADP + oxaloacetate + H+ + phosphate  (system)
   Genes: g2704

5. malate dehydrogenase;malate dehydrogenase (NAD-linked);malate dehydrogenase (NAD), EC 1.1.1.37
   (S)-malate + NAD+ <=> NADH + oxaloacetate + H+  (system)
   Genes: g0610

Genes: g3660, g3905, g0134, g0135, g0136, g0137, g2704, g3034, g3035, g0610